folatetransformations in an organism or community that the file does not name
Subsystem of PlantCoreMetabolism v1.3.0 (cropsinsilico/tissue-specific-FBA-models), a genome-scale metabolic model of an organism or community that the file does not name. It holds 11 reactions and 41 genes.

1. HOMOCYSMETB12-RXN:5-methyltetrahydrofolate--homocysteine S-methyltransferase, EC 2.1.1.13
   5-METHYL-THF + HOMO-CYS → Tetrahydrofolate + L-Methionine  (plastid)

2. FORMATETHFLIG-RXN:Formate--tetrahydrofolate ligase, EC 6.3.4.3
   0.4 H+ [plastid] + 0.9 ATP [plastid] + 0.1 aATP [plastid] + Tetrahydrofolate [plastid] + Formate [plastid] → 0.7 Pi [cytoplasm] + 0.8 ADP [plastid] + 10-FORMYL-THF [plastid] + 0.3 aPi [cytoplasm] + 0.2 aADP [plastid]
   Genes: Glyma.20G243700 or Glyma.20G243700 or Glyma.10G112700 or Glyma.10G293800 or Glyma.10G112700 or Glyma.20G243700 or Glyma.10G293800 or Glyma.10G293800 or Glyma.10G112700

3. FORMYLTHFDEFORMYL-RXN:Formyltetrahydrofolate deformylase, EC 3.5.1.10
   H2O + 10-FORMYL-THF → H+ + Formate + Tetrahydrofolate  (plastid)
   Genes: Glyma.11G034200 or Glyma.05G060500 or Glyma.17G142800 or Glyma.01G208000 or Glyma.11G034300

4. GLYOHMETRANS-RXN:NIL, EC 2.1.2.1
   L-Serine + Tetrahydrofolate ⇌ METHYLENE-THF + H2O + Glycine  (plastid)
   Genes: Glyma.15G090000 or Glyma.15G089900 or Glyma.08G187800 or Glyma.12G170300 or Glyma.13G222300 or Glyma.04G254300 or Glyma.12G159200 or Glyma.09G202000 or Glyma.08G274400 or Glyma.16G108100 or Glyma.14G184500 or Glyma.06G107800 or Glyma.02G217100 or Glyma.13G084900 or Glyma.18G150000 or Glyma.13G077700 or Glyma.03G112900 or Glyma.05G152100 or Glyma.08G108900

5. GLYOHMETRANS-RXN:NIL, EC 2.1.2.1
   L-Serine + Tetrahydrofolate ⇌ METHYLENE-THF + Glycine + H2O  (mitochondrion)
   Genes: Glyma.15G090000 or Glyma.15G089900 or Glyma.08G187800 or Glyma.12G170300 or Glyma.13G222300 or Glyma.04G254300 or Glyma.12G159200 or Glyma.09G202000 or Glyma.08G274400 or Glyma.16G108100 or Glyma.14G184500 or Glyma.06G107800 or Glyma.02G217100 or Glyma.13G084900 or Glyma.18G150000 or Glyma.13G077700 or Glyma.03G112900 or Glyma.05G152100 or Glyma.08G108900

6. GCVMULTI-RXN:NIL
   NAD + Glycine + Tetrahydrofolate → METHYLENE-THF + NH3 + NADH + CARBON-DIOXIDE  (mitochondrion)
   Genes: Glyma.07G221300 or Glyma.07G203500 or Glyma.20G019600 or Glyma.20G019700

7. HOMOCYSMETB12-RXN:5-methyltetrahydrofolate--homocysteine S-methyltransferase, EC 2.1.1.13
   5-METHYL-THF + HOMO-CYS → L-Methionine + Tetrahydrofolate  (cytoplasm)

8. GLYOHMETRANS-RXN:NIL, EC 2.1.2.1
   L-Serine + Tetrahydrofolate ⇌ Glycine + H2O + METHYLENE-THF  (cytoplasm)
   Genes: Glyma.15G090000 or Glyma.15G089900 or Glyma.08G187800 or Glyma.12G170300 or Glyma.13G222300 or Glyma.04G254300 or Glyma.12G159200 or Glyma.09G202000 or Glyma.08G274400 or Glyma.16G108100 or Glyma.14G184500 or Glyma.06G107800 or Glyma.02G217100 or Glyma.13G084900 or Glyma.18G150000 or Glyma.13G077700 or Glyma.03G112900 or Glyma.05G152100 or Glyma.08G108900

9. 1.5.1.20-RXN:Methylenetetrahydrofolate reductase (NADPH)
   NADH + H+ + METHYLENE-THF → NAD + 5-METHYL-THF  (cytoplasm)
   Genes: Glyma.06G325300 or Glyma.04G256100

10. METHYLENETHFDEHYDROG-NADP-RXN:Methylenetetrahydrofolate dehydrogenase (NADP+), EC 1.5.1.5
   METHYLENE-THF + NADP → 5-10-METHENYL-THF + NADPH  (cytoplasm)
   Genes: Glyma.03G000600 or Glyma.06G315600 or Glyma.09G262300 or Glyma.19G209700 or Glyma.18G229900 or Glyma.06G316100 or Glyma.03G212700 or Glyma.03G065800

11. METHENYLTHFCYCLOHYDRO-RXN:Methenyltetrahydrofolate cyclohydrolase, EC 3.5.4.9
   5-10-METHENYL-THF + H2O → 10-FORMYL-THF + H+  (cytoplasm)
   Genes: Glyma.06G316100 or Glyma.03G000600 or Glyma.03G212700 or Glyma.06G316100 or Glyma.06G315600 or Glyma.19G209700 or Glyma.03G212700 or Glyma.03G065800 or Glyma.03G065800 or Glyma.18G229900 or Glyma.09G262300 or Glyma.09G262300 or Glyma.18G229900 or Glyma.03G212700 or Glyma.19G209700 or Glyma.19G209700 or Glyma.06G315600

Genes: Glyma.11G034200, Glyma.05G060500, Glyma.17G142800, Glyma.01G208000, Glyma.11G034300, Glyma.20G243700, Glyma.10G112700, Glyma.10G293800, Glyma.15G090000, Glyma.15G089900, Glyma.08G187800, Glyma.12G170300, Glyma.13G222300, Glyma.04G254300, Glyma.12G159200, Glyma.09G202000, Glyma.08G274400, Glyma.16G108100, Glyma.14G184500, Glyma.06G107800, Glyma.02G217100, Glyma.13G084900, Glyma.18G150000, Glyma.13G077700, Glyma.03G112900, Glyma.05G152100, Glyma.08G108900, Glyma.07G221300, Glyma.07G203500, Glyma.20G019600, Glyma.20G019700, Glyma.06G325300, Glyma.04G256100, Glyma.06G316100, Glyma.03G000600, Glyma.03G212700, Glyma.06G315600, Glyma.19G209700, Glyma.03G065800, Glyma.18G229900, Glyma.09G262300